SRR9220414.asm1 (Gibbons-Lab/2021_microbiome_course_data): Xylan Metabolism
Organism: an organism or community that the file does not name
4 reactions and 2 genes.
The model file names no subsystems; reactions are grouped by the subsystem or pathway that their identifiers have in BiGG, VMH, KEGG or MetaCyc, so a group may be only a fragment of its pathway.

- H2O + Xylan (4 backbone units, 1 glcur side chain) <=> D-Glucuronate + Xylotetraose in the cytosol. Alpha-glucuronidase, de-branching xylan, no gene assigned.
- 3 H2O + Xylotetraose <=> 4 D-Xylose in the cytosol. Exo-xylosidase, encoded by k141_23_5 or k141_58_2.
- 2 H2O + Xylotriose <=> 3 D-Xylose in the cytosol. Exo-xylosidase, encoded by k141_23_5 or k141_58_2.
- H2O + Xylobiose <=> 2 D-Xylose in the cytosol. Exo-xylosidase, encoded by k141_23_5 or k141_58_2.